Purine metabolism in an organism or community that the file does not name
Subsystem of Model Exported from COBRA Toolbox (emilpaulitz/PCM), a genome-scale metabolic model of an organism or community that the file does not name. It holds 56 reactions and 25 genes.

reaction | equation | compartment | EC | gene rule | PMID
1-(5'-phosphoribosyl)-5-amino-4-(N-succinocarboxamide)-imidazole AMP-lyase | (2S)-2-[5-amino-1-(5-O-phosphonato-beta-D-ribosyl)imidazole-4-carboxamido]succinate + 1.83289 prot_G00242 => 5-amino-1-(5-phospho-D-ribosyl)imidazole-4-carboxamide + Fumarate | chloroplast | 4.3.2.2 | ATZin9_1G41110 | -
1-(5'-phosphoribosyl)-5-amino-4-(N-succinocarboxamide)-imidazole AMP-lyase | (2S)-2-[5-amino-1-(5-O-phosphonato-beta-D-ribosyl)imidazole-4-carboxamido]succinate + 1.85637 prot_G01187 => 5-amino-1-(5-phospho-D-ribosyl)imidazole-4-carboxamide + Fumarate | chloroplast | 4.3.2.2 | ATZin9_4G26350 | -
IMP_L-Aspartate ligase | Aspartate + Inosine 5-Monophosphate + Guanosine triphosphate + 2.22742 prot_G00669 => Orthophosphate + 2 H+, proton + adenylo-succinate + Guanosine diphosphate | chloroplast | 6.3.4.4 | ATZin9_3G52730 | -
AMP aminohydrolase | Adenosine 5-monophosphate + H2O, water + H+, proton + 0.447453 prot_standard => Inosine 5-Monophosphate + Ammonia | chloroplast | 3.5.4.17, 3.5.4.6 | - | -
IMP 1,2-hydrolase (decyclizing) | H2O, water + Inosine 5-Monophosphate + 1.75006 prot_G00537 => 5-Formamidoimidazole-4-carboxamide ribotide | chloroplast | 3.5.4.10 | ATZin9_2G35270 | -
IMP 1,2-hydrolase (decyclizing) (reversible) | 5-Formamidoimidazole-4-carboxamide ribotide + 1.75006 prot_G00537 => H2O, water + Inosine 5-Monophosphate | chloroplast | 3.5.4.10 | ATZin9_2G35270 | -
ATP pyrophosphohydrolase | H2O, water + Adenosine 5-triphosphate + 0.447453 prot_standard => Adenosine 5-monophosphate + Diphosphate, Pyrophosphate + H+, proton | chloroplast | 3.1.4.1, 3.6.1.8, 3.6.1.9 | - | -
ATP:AMP phosphotransferase | Adenosine 5-monophosphate + Adenosine 5-triphosphate + 0.0171976 prot_G01265 => 2 Adenosine 5-diphosphate | chloroplast | 2.7.4.3 | ATZin9_5G35300 | -
ATP:AMP phosphotransferase (reversible) | 2 Adenosine 5-diphosphate + 0.0171976 prot_G01265 => Adenosine 5-monophosphate + Adenosine 5-triphosphate | chloroplast | 2.7.4.3 | ATZin9_5G35300 | -
adenosine 5'-monophosphate phosphohydrolase | Adenosine 5-monophosphate + H2O, water + 0.447453 prot_standard => Orthophosphate + Adenosine | chloroplast | 3.1.3.5 | - | -
ATP:adenosine 5'-phosphotransferase | Adenosine 5-triphosphate + Adenosine + 0.447453 prot_standard => Adenosine 5-monophosphate + Adenosine 5-diphosphate + H+, proton | chloroplast | 2.7.1.20 | - | -
AMP:diphosphate phospho-D-ribosyltransferase | Adenosine 5-monophosphate + Diphosphate, Pyrophosphate + 0.0271564 prot_P31166 => Adenine + 5-Phosphoribosyl 1-pyrophosphate | chloroplast | 2.4.2.7 | At1g27450 | -
AMP:diphosphate phospho-D-ribosyltransferase (reversible) | Adenine + 5-Phosphoribosyl 1-pyrophosphate + 0.785876 prot_P31166 => Adenosine 5-monophosphate + Diphosphate, Pyrophosphate | chloroplast | 2.4.2.7 | At1g27450 | -
guanosine-3',5'-bis(diphosphate) 3'-diphosphohydrolase (reversible) | Diphosphate, Pyrophosphate + H+, proton + Guanosine diphosphate + 0.447453 prot_standard => H2O, water + Guanosine 3',5'-bis(diphosphate) | chloroplast | 3.1.7.2 | - | -
GTP phosphohydrolase | H2O, water + Guanosine triphosphate + 0.447453 prot_standard => Orthophosphate + H+, proton + Guanosine diphosphate | chloroplast | 3.6.1.5, 3.6.5.1, 3.6.5.2, 3.6.5.3 | - | -
ATP:GMP phosphotransferase (reversible) | Adenosine 5-diphosphate + 2 H+, proton + Guanosine diphosphate + 0.126103 prot_Q94JM2 => Adenosine 5-triphosphate + GMP | chloroplast | 2.7.4.8 | At3g06200 | -
ATP:GDP phosphotransferase | Adenosine 5-triphosphate + Guanosine diphosphate + 0.00284732 prot_G01365 => Adenosine 5-diphosphate + Guanosine triphosphate | chloroplast | 2.7.4.6 | ATZin9_5G61400 | -
ATP:IDP phosphotransferase (reversible) | Adenosine 5-diphosphate + ITP + 0.00284732 prot_G01365 => Adenosine 5-triphosphate + H+, proton + IDP | chloroplast | 2.7.4.6 | ATZin9_5G61400 | -
ATP:GMP phosphotransferase | Adenosine 5-triphosphate + GMP + 0.126103 prot_Q94JM2 => Adenosine 5-diphosphate + 2 H+, proton + Guanosine diphosphate | chloroplast | 2.7.4.8 | At3g06200 | -
2'-deoxyadenosine 5'-diphosphate:oxidized-thioredoxin 2'-oxidoreductase | Adenosine 5-diphosphate + Thioredoxin + 0.447453 prot_standard => H2O, water + dADP + Thioredoxin disulfide | chloroplast | 1.17.4.1 | - | -
guanosine-3',5'-bis(diphosphate) 3'-diphosphohydrolase | H2O, water + Guanosine 3',5'-bis(diphosphate) + 0.447453 prot_standard => Diphosphate, Pyrophosphate + H+, proton + Guanosine diphosphate | chloroplast | 3.1.7.2 | - | -
5-phosphoribosylamine:diphosphate phospho-alpha-D-ribosyltransferase (glutamate-amidating) | Diphosphate, Pyrophosphate + Glutamate + 5-phospho-beta-D-ribosylaminium + 0.00689183 prot_G00595 => H2O, water + Glutamine + 5-Phosphoribosyl 1-pyrophosphate | chloroplast | 2.4.2.14 | ATZin9_2G17970 | -
ADP-ribose ribophosphohydrolase | H2O, water + ADP-ribose + 71.2824 prot_P93740 => Adenosine 5-monophosphate + 4 H+, proton + D-Ribose 5-phosphate | chloroplast | 3.6.1.13, 3.6.1.21, 3.6.1.53 | At2g42070 | -
ATP:adenylylsulfate 3'-phosphotransferase | Adenosine 5-triphosphate + 3 H+, proton + Adenosine 5-phosphosulfate + 0.165483 prot_Q43295 => Adenosine 5-diphosphate + 3'-Phosphoadenylyl sulfate | chloroplast | 2.7.1.25 | At2g14750 | -
ATP:adenylylsulfate 3'-phosphotransferase | Adenosine 5-triphosphate + 3 H+, proton + Adenosine 5-phosphosulfate + 0.17765 prot_O49196 => Adenosine 5-diphosphate + 3'-Phosphoadenylyl sulfate | chloroplast | 2.7.1.25 | At4g39940 | -
ATP:adenylylsulfate 3'-phosphotransferase | Adenosine 5-triphosphate + 3 H+, proton + Adenosine 5-phosphosulfate + 0.18925 prot_Q84JF0 => Adenosine 5-diphosphate + 3'-Phosphoadenylyl sulfate | chloroplast | 2.7.1.25 | At5g67520 | -
ATP:IDP phosphotransferase | Adenosine 5-triphosphate + H+, proton + IDP + 0.00284732 prot_G01365 => Adenosine 5-diphosphate + ITP | chloroplast | 2.7.4.6 | ATZin9_5G61400 | -
D-Ribose 1,5-phosphomutase (reversible) | 2 H+, proton + D-Ribose 5-phosphate + 0.0474518 prot_Q9SCY0 => alpha-D-Ribose 1-phosphate | chloroplast | 5.4.2.2 | At5g51820 | -
D-Ribose 1,5-phosphomutase | alpha-D-Ribose 1-phosphate + 0.0474518 prot_Q9SCY0 => 2 H+, proton + D-Ribose 5-phosphate | chloroplast | 5.4.2.2 | At5g51820 | -
IMP:NAD+ oxidoreductase | H2O, water + H+, proton + Inosine 5-Monophosphate + NAD+ + 0.447453 prot_standard => NADH + Xanthosine 5'-phosphate | chloroplast | 1.1.1.205 | - | -
IMP:NAD+ oxidoreductase (reversible) | NADH + Xanthosine 5'-phosphate + 0.447453 prot_standard => H2O, water + H+, proton + Inosine 5-Monophosphate + NAD+ | chloroplast | 1.1.1.205 | - | -
ADP-ribose ribophosphohydrolase | H2O, water + ADP-ribose + 79.2917 prot_Q9SZ63 => Adenosine 5-monophosphate + 4 H+, proton + D-Ribose 5-phosphate | chloroplast | 3.6.1.13, 3.6.1.21, 3.6.1.53 | At4g11980 | -
ATP:guanosine 5'-phosphotransferase | Adenosine 5-triphosphate + H+, proton + Guanosine + 0.447453 prot_standard => Adenosine 5-diphosphate + GMP | chloroplast | 2.7.1.73 | - | -
guanosine 5'-monophosphate phosphohydrolase | H2O, water + GMP + 0.447453 prot_standard => Orthophosphate + 2 H+, proton + Guanosine | chloroplast | 3.1.3.5 | - | -
ATP:dGDP phosphotransferase | Adenosine 5-triphosphate + H+, proton + dGDP + 0.00342846 prot_O49203 => Adenosine 5-diphosphate + dGTP | chloroplast | 2.7.4.6 | At4g11010 | -
ATP:dGDP phosphotransferase | Adenosine 5-triphosphate + H+, proton + dGDP + 0.00343365 prot_Q8LAH8 => Adenosine 5-diphosphate + dGTP | chloroplast | 2.7.4.6 | At4g23900 | -
ATP:dGDP phosphotransferase | Adenosine 5-triphosphate + H+, proton + dGDP + 0.00340394 prot_O64903 => Adenosine 5-diphosphate + dGTP | chloroplast | 2.7.4.6 | At5g63310 | -
2'-deoxyguanosine 5'-diphosphate:oxidized-thioredoxin 2'-oxidoreductase | 3 H+, proton + Thioredoxin + Guanosine diphosphate + 0.447453 prot_standard => H2O, water + Thioredoxin disulfide + dGDP | chloroplast | 1.17.4.1 | - | -
5-phosphoribosylamine:diphosphate phospho-alpha-D-ribosyltransferase (glutamate-amidating) (reversible) | H2O, water + Glutamine + 5-Phosphoribosyl 1-pyrophosphate + 0.00689183 prot_G00595 => Diphosphate, Pyrophosphate + Glutamate + 5-phospho-beta-D-ribosylaminium | chloroplast | 2.4.2.14 | ATZin9_2G17970 | -
5-phosphoribosylamine:diphosphate phospho-alpha-D-ribosyltransferase (glutamate-amidating) | Diphosphate, Pyrophosphate + Glutamate + 5-phospho-beta-D-ribosylaminium + 0.00678045 prot_G01074 => H2O, water + Glutamine + 5-Phosphoribosyl 1-pyrophosphate | chloroplast | 2.4.2.14 | ATZin9_4G42160 | -
5-phosphoribosylamine:diphosphate phospho-alpha-D-ribosyltransferase (glutamate-amidating) (reversible) | H2O, water + Glutamine + 5-Phosphoribosyl 1-pyrophosphate + 0.00678045 prot_G01074 => Diphosphate, Pyrophosphate + Glutamate + 5-phospho-beta-D-ribosylaminium | chloroplast | 2.4.2.14 | ATZin9_4G42160 | -
5-phosphoribosylamine:diphosphate phospho-alpha-D-ribosyltransferase (glutamate-amidating) | Diphosphate, Pyrophosphate + Glutamate + 5-phospho-beta-D-ribosylaminium + 0.00645459 prot_G01149 => H2O, water + Glutamine + 5-Phosphoribosyl 1-pyrophosphate | chloroplast | 2.4.2.14 | ATZin9_4G46140 | -
5-phosphoribosylamine:diphosphate phospho-alpha-D-ribosyltransferase (glutamate-amidating) (reversible) | H2O, water + Glutamine + 5-Phosphoribosyl 1-pyrophosphate + 0.00645459 prot_G01149 => Diphosphate, Pyrophosphate + Glutamate + 5-phospho-beta-D-ribosylaminium | chloroplast | 2.4.2.14 | ATZin9_4G46140 | -
xanthosine-5'-phosphate:L-glutamine amido-ligase (AMP-forming) | H2O, water + Adenosine 5-triphosphate + Glutamine + Xanthosine 5'-phosphate + 0.447453 prot_standard => Adenosine 5-monophosphate + Diphosphate, Pyrophosphate + Glutamate + 2 H+, proton + GMP | chloroplast | 6.3.5.2 | - | -
1-(5-phospho-D-ribosyl)-5-amino-4-imidazolecarboxylate carboxy-lyase | H+, proton + 5-amino-1-(5-phosphonato-D-ribosyl)imidazolium-4-carboxylate + 0.209697 prot_G00476 => 5-Aminoimidazole ribonucleotide + CO2, carbon dioxide | chloroplast | 4.1.1.21 | ATZin9_2G37790 | -
1-(5-phospho-D-ribosyl)-5-amino-4-imidazolecarboxylate carboxy-lyase (reversible) | 5-Aminoimidazole ribonucleotide + CO2, carbon dioxide + 0.209697 prot_G00476 => H+, proton + 5-amino-1-(5-phosphonato-D-ribosyl)imidazolium-4-carboxylate | chloroplast | 4.1.1.21 | ATZin9_2G37790 | -
rxn01375 | H2O, water + ADP-ribose + 1.50063 prot_Q9SZ63 => Adenosine 5-monophosphate + 2 H+, proton + alpha-D-Ribose 1-phosphate | chloroplast | 3.6.1.21 | At4g11980 | -
xanthosine-5'-phosphate:ammonia ligase (AMP-forming) | Adenosine 5-triphosphate + Xanthosine 5'-phosphate + Ammonia + 0.447453 prot_standard => Adenosine 5-monophosphate + Diphosphate, Pyrophosphate + 2 H+, proton + GMP | chloroplast | 6.3.5.2 | - | -
ATP:dADP phosphotransferase | Adenosine 5-triphosphate + dADP + 0.00284732 prot_G01365 => Adenosine 5-diphosphate + dATP | chloroplast | 2.7.4.6 | ATZin9_5G61400 | -
ATP:GTP 3'-diphosphotransferase | Adenosine 5-triphosphate + Guanosine triphosphate + 0.174355 prot_Q9SYH1 => Adenosine 5-monophosphate + Guanosine 3'-diphosphate 5'-triphosphate | chloroplast | 2.7.6.5 | At1g54130 | -
ATP:GTP 3'-diphosphotransferase | Adenosine 5-triphosphate + Guanosine triphosphate + 0.172887 prot_Q9LVJ3 => Adenosine 5-monophosphate + Guanosine 3'-diphosphate 5'-triphosphate | chloroplast | 2.7.6.5 | At3g14050 | -
ATP:GTP 3'-diphosphotransferase | Adenosine 5-triphosphate + Guanosine triphosphate + 0.145621 prot_Q84R11 => Adenosine 5-monophosphate + Guanosine 3'-diphosphate 5'-triphosphate | chloroplast | 2.7.6.5 | At3g17470 | -
ATP:GTP 3'-diphosphotransferase | Adenosine 5-triphosphate + Guanosine triphosphate + 0.215857 prot_F4JHA2 => Adenosine 5-monophosphate + Guanosine 3'-diphosphate 5'-triphosphate | chloroplast | 2.7.6.5 | At4g02260 | -
formate:N1-(5-phospho-beta-D-ribosyl)glycinamide ligase (ADP-forming) | Adenosine 5-triphosphate + Formate + 5-phosphoribosylglycineamide + 0.447453 prot_standard => Adenosine 5-diphosphate + Orthophosphate + H+, proton + 5-phosphoribosyl-formylglycinamide | chloroplast | 6.3.1.21 | - | -
N6-(1,2-dicarboxyethyl)AMP AMP-lyase (fumarate-forming) | adenylo-succinate + 1.83289 prot_G00242 => Adenosine 5-monophosphate + Fumarate | chloroplast | 4.3.2.2 | ATZin9_1G41110 | -
N6-(1,2-dicarboxyethyl)AMP AMP-lyase (fumarate-forming) | adenylo-succinate + 1.85637 prot_G01187 => Adenosine 5-monophosphate + Fumarate | chloroplast | 4.3.2.2 | ATZin9_4G26350 | -

Genes: ATZin9_3G52730, ATZin9_5G35300, At1g27450, ATZin9_5G61400, At3g06200, At1g54130, At3g14050, At3g17470, At4g02260, At2g14750, At4g39940, At5g67520, At2g42070, At4g11980, At5g51820, ATZin9_2G17970, ATZin9_4G42160, ATZin9_4G46140, ATZin9_1G41110, ATZin9_4G26350, ATZin9_2G35270, At4g11010, At4g23900, At5g63310, ATZin9_2G37790